One subsystem of KBase model GCF_000961095.1, a genome-scale metabolic model of Paenibacillus beijingensis: 44 reactions and 143 genes.
The model file names no subsystems; reactions are grouped by the subsystem or pathway that their identifiers have in BiGG, VMH, KEGG or MetaCyc, so a group may be only a fragment of its pathway.

- H2O [cytosol] + ATP [cytosol] + Galactose [extracellular space] => ADP [cytosol] + Phosphate [cytosol] + H+ [cytosol] + Galactose [cytosol]. D-galactose transport via ABC system, encoded by VN24_RS23085 and VN24_RS23090.
- H+ [extracellular space] + Galactose [extracellular space] <=> H+ [cytosol] + Galactose [cytosol]. D-galactose transport in via proton symport, encoded by VN24_RS10505 and VN24_RS23790 and VN24_RS06085.
- H2O [cytosol] + ATP [cytosol] + Cbl [extracellular space] => ADP [cytosol] + Phosphate [cytosol] + H+ [cytosol] + Cbl [cytosol]. Cob(1)alamin transport via ABC system (EC 3.6.3.33), encoded by VN24_RS21350 and VN24_RS21355.
- Phosphoenolpyruvate [cytosol] + GLUM [extracellular space] <=> Pyruvate [cytosol] + D-Glucosamine phosphate [cytosol]. D-glucosamine transport via PEP:Pyr PTS, encoded by VN24_RS05205 and VN24_RS19920.
- Phosphoenolpyruvate [cytosol] + D-Fructose [extracellular space] <=> Pyruvate [cytosol] + D-fructose-1-phosphate [cytosol]. D-fructose transport via PEP:Pyr PTS, encoded by VN24_RS05220 and VN24_RS19920 and VN24_RS05205.
- Phosphoenolpyruvate [cytosol] + D-Mannitol [extracellular space] <=> Pyruvate [cytosol] + D-mannitol-1-phosphate [cytosol]. mannitol transport via PEP:Pyr PTS, encoded by VN24_RS05205 and VN24_RS19920.
- Phosphoenolpyruvate [cytosol] + Maltose [extracellular space] <=> Pyruvate [cytosol] + maltose-6-phosphate [cytosol]. maltose transport via PEP:Pyr PTS, encoded by VN24_RS19920 and VN24_RS05205.
- Phosphoenolpyruvate [cytosol] + Sucrose [extracellular space] <=> Pyruvate [cytosol] + 6-Phosphosucrose [cytosol]. sucrose transport via PEP:Pyr PTS, encoded by VN24_RS05205 and VN24_RS19920.
- Phosphoenolpyruvate [cytosol] + Dulcose [extracellular space] <=> Pyruvate [cytosol] + Galactitol 1-phosphate [cytosol]. Galactitol transport via PEP:Pyr PTS, encoded by VN24_RS19920 and VN24_RS05205.
- Phosphoenolpyruvate [cytosol] + N-Acetyl-D-glucosamine [extracellular space] <=> Pyruvate [cytosol] + N-Acetyl-D-glucosamine 6-phosphate [cytosol]. N-Acetyl-D-glucosamine transport via PEP:Pyr PTS, encoded by VN24_RS05205 and VN24_RS19920 and VN24_RS19915.
- Phosphoenolpyruvate [cytosol] + Ursin [extracellular space] <=> Pyruvate [cytosol] + Arbutin-6P [cytosol]. arbutin transport via PEP:Pyr PTS, encoded by VN24_RS05205 and VN24_RS19920.
- Phosphoenolpyruvate [cytosol] + Sorbitol [extracellular space] <=> Pyruvate [cytosol] + Sorbitol 6-phosphate [cytosol]. D-sorbitol transport via PEP:Pyr PTS, encoded by VN24_RS05205 and VN24_RS19920.
- Phosphoenolpyruvate [cytosol] + D-Mannose [extracellular space] <=> Pyruvate [cytosol] + D-mannose-6-phosphate [cytosol]. D-mannose transport via PEP:Pyr PTS, encoded by VN24_RS05205 and VN24_RS19920.
- D-Glucose [extracellular space] + Phosphoenolpyruvate [cytosol] <=> Pyruvate [cytosol] + D-glucose-6-phosphate [cytosol]. D-glucose transport via PEP:Pyr PTS, encoded by VN24_RS19920 and VN24_RS05205.
- Phosphoenolpyruvate [cytosol] + TRHL [extracellular space] <=> Pyruvate [cytosol] + Trehalose 6-phosphate [cytosol]. trehalose transport via PEP:Pyr PTS, encoded by VN24_RS05205 and VN24_RS19920.
- H2O [cytosol] + ATP [cytosol] + Glycerol-3-phosphate [extracellular space] => ADP [cytosol] + Phosphate [cytosol] + H+ [cytosol] + Glycerol-3-phosphate [cytosol]. ATP phosphohydrolase (glycerol-3-phosphate-importing) (EC 3.6.3.20, 7.6.2.j), encoded by VN24_RS04570 and VN24_RS14550 and VN24_RS09450 and VN24_RS14695 and VN24_RS11990.
- H2O [cytosol] + ATP [cytosol] + L-Leucine [extracellular space] => ADP [cytosol] + Phosphate [cytosol] + H+ [cytosol] + L-Leucine [cytosol]. nonpolar-amino-acid-transporting ATPase (EC 3.6.3.22), encoded by (VN24_RS09620 and VN24_RS23755 and VN24_RS05580 and VN24_RS14960 and VN24_RS13610) or (VN24_RS09640 and VN24_RS23775) or (VN24_RS13600 and VN24_RS23765 and VN24_RS05590 and VN24_RS09630) or (VN24_RS14955 and VN24_RS13605 and VN24_RS05585 and VN24_RS23760 and VN24_RS09625) or (VN24_RS05595 and VN24_RS13595 and VN24_RS23770 and VN24_RS09635).
- H+ [extracellular space] + L-Arabinose [extracellular space] <=> H+ [cytosol] + L-Arabinose [cytosol]. L-arabinose transport via proton symport, encoded by VN24_RS10505 and VN24_RS23790 and VN24_RS06085.
- H2O [cytosol] + ATP [cytosol] + L-Methionine [extracellular space] => ADP [cytosol] + Phosphate [cytosol] + L-Methionine [cytosol] + H+ [cytosol]. nonpolar-amino-acid-transporting ATPase (EC 3.6.3.22), encoded by VN24_RS09185 and VN24_RS09180 and VN24_RS13865 and VN24_RS13870.
- H2O [cytosol] + ATP [cytosol] + ethanesulfonate [extracellular space] => ADP [cytosol] + Phosphate [cytosol] + H+ [cytosol] + ethanesulfonate [cytosol]. ethanesulfonate transport via ABC system, encoded by VN24_RS03780 and VN24_RS03785 and VN24_RS03795 and VN24_RS20645.
- H2O [cytosol] + ATP [cytosol] + Taurine [extracellular space] => ADP [cytosol] + Phosphate [cytosol] + H+ [cytosol] + Taurine [cytosol]. ATP phosphohydrolase (taurine-importing) (EC 3.6.3.36, 3.A.1.17.-), encoded by (VN24_RS03780 and VN24_RS03785 and VN24_RS03795 and VN24_RS20645) or VN24_RS23005 or VN24_RS20640.
- H2O [cytosol] + ATP [cytosol] + Spermidine [extracellular space] => ADP [cytosol] + Phosphate [cytosol] + H+ [cytosol] + Spermidine [cytosol]. spermidine transport via ABC system (EC 3.6.3.31), encoded by VN24_RS05405 and VN24_RS13160 and VN24_RS04795 and VN24_RS00785 and VN24_RS05415 and VN24_RS13165 and VN24_RS05400 and VN24_RS13525 and VN24_RS09390 and VN24_RS05410 and VN24_RS13170 and VN24_RS03080 and VN24_RS13155 and VN24_RS03090.
- H+ [extracellular space] + Xylose [extracellular space] <=> H+ [cytosol] + Xylose [cytosol]. D-xylose transport in via proton symport, encoded by (VN24_RS10505 and VN24_RS23790 and VN24_RS06085) or VN24_RS09650.
- H2O [cytosol] + ATP [cytosol] + D-Methionine [extracellular space] => ADP [cytosol] + Phosphate [cytosol] + H+ [cytosol] + D-Methionine [cytosol]. D-methionine transport via ABC system (EC 7.4.2.j), encoded by VN24_RS13870 and VN24_RS09180 and VN24_RS13865 and VN24_RS09185.
- H2O [cytosol] + ATP [cytosol] + Putrescine [extracellular space] => ADP [cytosol] + Phosphate [cytosol] + H+ [cytosol] + Putrescine [cytosol]. putrescine transport via ABC system (EC 3.6.3.31), encoded by VN24_RS05405 and VN24_RS13160 and VN24_RS00785 and VN24_RS04795 and VN24_RS05415 and VN24_RS13165 and VN24_RS05400 and VN24_RS13525 and VN24_RS09390 and VN24_RS05410 and VN24_RS13170 and VN24_RS03080 and VN24_RS13155 and VN24_RS03090.
- H+ [extracellular space] + Phenylpropanoate [extracellular space] <=> H+ [cytosol] + Phenylpropanoate [cytosol]. 3-phenylpropionate transport via proton symport, reversible, encoded by VN24_RS00495.
- H2O [cytosol] + ATP [cytosol] + L-Arabinose [extracellular space] => ADP [cytosol] + Phosphate [cytosol] + H+ [cytosol] + L-Arabinose [cytosol]. L-arabinose transport via ABC system, encoded by (VN24_RS16695 and VN24_RS18425 and VN24_RS03910 and VN24_RS03920 and VN24_RS18420 and VN24_RS04845 and VN24_RS26020 and VN24_RS05065 and VN24_RS16390 and VN24_RS16385 and VN24_RS08050 and VN24_RS05070 and VN24_RS03915 and VN24_RS16995 and VN24_RS06010 and VN24_RS16395 and VN24_RS26015 and VN24_RS18415 and VN24_RS17000 and VN24_RS25815 and VN24_RS05060) or (VN24_RS11045 and VN24_RS14660).
- H2O [cytosol] + ATP [cytosol] + Amylotriose [extracellular space] => ADP [cytosol] + Phosphate [cytosol] + H+ [cytosol] + Amylotriose [cytosol]. ATP phosphohydrolase (disaccharide-importing) (EC 3.6.3.18), encoded by VN24_RS22940 and VN24_RS16855 and VN24_RS03220 and VN24_RS01655 and VN24_RS23305 and VN24_RS23315 and VN24_RS13725 and VN24_RS15100 and VN24_RS15105 and VN24_RS23310 and VN24_RS08040 and VN24_RS01505 and VN24_RS03215 and VN24_RS01500 and VN24_RS13770 and VN24_RS16490 and VN24_RS16860 and VN24_RS16850 and VN24_RS25810 and VN24_RS04880 and VN24_RS04600 and VN24_RS01495 and VN24_RS16495 and VN24_RS25600 and VN24_RS13065 and VN24_RS04860 and VN24_RS18295 and VN24_RS04135 and VN24_RS04870 and VN24_RS25590 and VN24_RS22615 and VN24_RS03210 and VN24_RS18305 and VN24_RS04865 and VN24_RS00895 and VN24_RS16485 and VN24_RS13775 and VN24_RS18300 and VN24_RS11910 and VN24_RS13765.
- H2O [cytosol] + ATP [cytosol] + Maltose [extracellular space] => ADP [cytosol] + Phosphate [cytosol] + H+ [cytosol] + Maltose [cytosol]. Maltose-ABC transport (EC 3.6.3.18, 3.6.3.19, 3.A.1.1.-), encoded by (VN24_RS16695 and VN24_RS18425 and VN24_RS03910 and VN24_RS03920 and VN24_RS18420 and VN24_RS04845 and VN24_RS26020 and VN24_RS05065 and VN24_RS16390 and VN24_RS16385 and VN24_RS08050 and VN24_RS05070 and VN24_RS03915 and VN24_RS16995 and VN24_RS06010 and VN24_RS16395 and VN24_RS26015 and VN24_RS18415 and VN24_RS17000 and VN24_RS25815 and VN24_RS05060) or (VN24_RS11045 and VN24_RS14660) or (VN24_RS22940 and VN24_RS16855 and VN24_RS03220 and VN24_RS01655 and VN24_RS23305 and VN24_RS23315 and VN24_RS13725 and VN24_RS15100 and VN24_RS15105 and VN24_RS23310 and VN24_RS01505 and VN24_RS08040 and VN24_RS01500 and VN24_RS13770 and VN24_RS03215 and VN24_RS16490 and VN24_RS16860 and VN24_RS16850 and VN24_RS25810 and VN24_RS04880 and VN24_RS04600 and VN24_RS01495 and VN24_RS16495 and VN24_RS25600 and VN24_RS13065 and VN24_RS04860 and VN24_RS18295 and VN24_RS04135 and VN24_RS04870 and VN24_RS25590 and VN24_RS22615 and VN24_RS03210 and VN24_RS18305 and VN24_RS04865 and VN24_RS00895 and VN24_RS16485 and VN24_RS13775 and VN24_RS18300 and VN24_RS11910 and VN24_RS13765).
- H2O [cytosol] + ATP [cytosol] + Isethionate [extracellular space] => ADP [cytosol] + Phosphate [cytosol] + H+ [cytosol] + Isethionate [cytosol]. Isethionate transport via ABC system, encoded by VN24_RS03780 and VN24_RS03795 and VN24_RS03785 and VN24_RS20645.
- H2O [cytosol] + ATP [cytosol] + butanesulfonate [extracellular space] => ADP [cytosol] + Phosphate [cytosol] + H+ [cytosol] + butanesulfonate [cytosol]. butanesulfonate transport via ABC system, encoded by VN24_RS03780 and VN24_RS03785 and VN24_RS03795 and VN24_RS20645.
- H2O [cytosol] + ATP [cytosol] + BET [extracellular space] => ADP [cytosol] + Phosphate [cytosol] + H+ [cytosol] + BET [cytosol]. Glycine betaine transport via ABC system (EC 3.A.1.12.-), encoded by (VN24_RS21850 and VN24_RS21855 and VN24_RS21860) or VN24_RS00600 or VN24_RS00605 or VN24_RS21850.
- Formate [extracellular space] + H+ [extracellular space] <=> Formate [cytosol] + H+ [cytosol]. formate transport in via proton symport, encoded by VN24_RS13390.
- H2O [cytosol] + ATP [cytosol] + L-Proline [extracellular space] => ADP [cytosol] + Phosphate [cytosol] + H+ [cytosol] + L-Proline [cytosol]. nonpolar-amino-acid-transporting ATPase (EC 3.6.3.22), encoded by VN24_RS00600 or VN24_RS00605.
- Mn2+ [extracellular space] + H+ [extracellular space] => Mn2+ [cytosol] + H+ [cytosol]. manganese transport in via proton symport (EC 2.A.55.-.-), encoded by VN24_RS17985.
- H2O [cytosol] + ATP [cytosol] + D-Ribose [extracellular space] => ADP [cytosol] + Phosphate [cytosol] + H+ [cytosol] + D-Ribose [cytosol]. monosaccharide-transporting ATPase (EC 3.6.3.17), encoded by VN24_RS24780 and VN24_RS12100 and VN24_RS24775 and VN24_RS02690 and VN24_RS02695 and VN24_RS05665.
- H2O [cytosol] + ATP [cytosol] + crotonobetaine [extracellular space] => ADP [cytosol] + Phosphate [cytosol] + H+ [cytosol] + crotonobetaine [cytosol]. Crotono-betaine ABC transport, encoded by VN24_RS21850 and VN24_RS21855 and VN24_RS21860.
- H2O [cytosol] + ATP [cytosol] + Sulfoacetate [extracellular space] => ADP [cytosol] + Phosphate [cytosol] + H+ [cytosol] + Sulfoacetate [cytosol]. sulfoacetate transport via ABC system, encoded by VN24_RS03780 and VN24_RS03785 and VN24_RS03795 and VN24_RS20645.
- H2O [cytosol] + ATP [cytosol] + Maltohexaose [extracellular space] => ADP [cytosol] + Phosphate [cytosol] + H+ [cytosol] + Maltohexaose [cytosol]. maltohexaose transport via ABC system, encoded by (VN24_RS15100 and VN24_RS22940 and VN24_RS16855 and VN24_RS23310 and VN24_RS03215 and VN24_RS04865 and VN24_RS01500 and VN24_RS16490 and VN24_RS13770 and VN24_RS18300) or (VN24_RS15105 and VN24_RS01495 and VN24_RS16495 and VN24_RS18305 and VN24_RS01655 and VN24_RS03210 and VN24_RS23305 and VN24_RS04860 and VN24_RS16850 and VN24_RS13775 and VN24_RS25810 and VN24_RS11910 and VN24_RS25590 and VN24_RS22615 and VN24_RS13725) or (VN24_RS04600 and VN24_RS03220 and VN24_RS08040 and VN24_RS01505 and VN24_RS25600 and VN24_RS13065 and VN24_RS16860 and VN24_RS18295 and VN24_RS00895 and VN24_RS04135 and VN24_RS16485 and VN24_RS04870 and VN24_RS23315 and VN24_RS13765 and VN24_RS04880).
- H2O [cytosol] + ATP [cytosol] + L-Isoleucine [extracellular space] => ADP [cytosol] + Phosphate [cytosol] + H+ [cytosol] + L-Isoleucine [cytosol]. nonpolar-amino-acid-transporting ATPase (EC 3.6.3.22), encoded by (VN24_RS09620 and VN24_RS23755 and VN24_RS05580 and VN24_RS14960 and VN24_RS13610) or (VN24_RS09640 and VN24_RS23775) or (VN24_RS13600 and VN24_RS23765 and VN24_RS05590 and VN24_RS09630) or (VN24_RS14955 and VN24_RS13605 and VN24_RS05585 and VN24_RS23760 and VN24_RS09625) or (VN24_RS05595 and VN24_RS13595 and VN24_RS23770 and VN24_RS09635).
- H2O [cytosol] + ATP [cytosol] + methanesulfonate [extracellular space] => ADP [cytosol] + Phosphate [cytosol] + H+ [cytosol] + methanesulfonate [cytosol]. methanesulfonate transport via ABC system, encoded by VN24_RS03780 and VN24_RS03785 and VN24_RS03795 and VN24_RS20645.
- H2O [cytosol] + ATP [cytosol] + L-Glutamine [extracellular space] => ADP [cytosol] + Phosphate [cytosol] + L-Glutamine [cytosol] + H+ [cytosol]. ATP phosphohydrolase (polar-amino-acid-importing) (EC 3.6.3.21, 7.4.2.1), encoded by VN24_RS21825 and VN24_RS14430 and VN24_RS07030 and VN24_RS21820 and VN24_RS21815.
- H2O [cytosol] + ATP [cytosol] + L-Valine [extracellular space] => ADP [cytosol] + Phosphate [cytosol] + H+ [cytosol] + L-Valine [cytosol]. nonpolar-amino-acid-transporting ATPase (EC 3.6.3.22), encoded by (VN24_RS09620 and VN24_RS23755 and VN24_RS05580 and VN24_RS14960 and VN24_RS13610) or (VN24_RS09640 and VN24_RS23775) or (VN24_RS13600 and VN24_RS23765 and VN24_RS05590 and VN24_RS09630) or (VN24_RS14955 and VN24_RS13605 and VN24_RS05585 and VN24_RS23760 and VN24_RS09625) or (VN24_RS05595 and VN24_RS13595 and VN24_RS23770 and VN24_RS09635).
- H2O [cytosol] + ATP [cytosol] + D-Glucose [extracellular space] => ADP [cytosol] + Phosphate [cytosol] + D-Glucose [cytosol] + H+ [cytosol]. D-Glucose-ABC transport (EC 7.5.2.-), encoded by (VN24_RS16695 and VN24_RS18425 and VN24_RS03910 and VN24_RS03920 and VN24_RS18420 and VN24_RS04845 and VN24_RS26020 and VN24_RS05065 and VN24_RS16390 and VN24_RS05070 and VN24_RS08050 and VN24_RS16385 and VN24_RS03915 and VN24_RS16995 and VN24_RS06010 and VN24_RS16395 and VN24_RS26015 and VN24_RS18415 and VN24_RS17000 and VN24_RS25815 and VN24_RS05060) or (VN24_RS11045 and VN24_RS14660).

Genes: VN24_RS23085, VN24_RS23090, VN24_RS21350, VN24_RS21355, VN24_RS05205, VN24_RS19920, VN24_RS05220, VN24_RS04570, VN24_RS14550, VN24_RS09450, VN24_RS14695, VN24_RS11990, VN24_RS09620, VN24_RS23755, VN24_RS05580, VN24_RS14960, VN24_RS13610, VN24_RS09640, VN24_RS23775, VN24_RS13600, VN24_RS23765, VN24_RS05590, VN24_RS09630, VN24_RS14955, VN24_RS13605, VN24_RS05585, VN24_RS23760, VN24_RS09625, VN24_RS05595, VN24_RS13595, VN24_RS23770, VN24_RS09635, VN24_RS10505, VN24_RS23790, VN24_RS06085, VN24_RS09185, VN24_RS09180, VN24_RS13865, VN24_RS13870, VN24_RS03780, VN24_RS03785, VN24_RS03795, VN24_RS20645, VN24_RS23005, VN24_RS20640, VN24_RS05405, VN24_RS13160, VN24_RS04795, VN24_RS00785, VN24_RS05415, VN24_RS13165, VN24_RS05400, VN24_RS13525, VN24_RS09390, VN24_RS05410, VN24_RS13170, VN24_RS03080, VN24_RS13155, VN24_RS03090, VN24_RS09650, VN24_RS19915, VN24_RS00495, VN24_RS16695, VN24_RS18425, VN24_RS03910, VN24_RS03920, VN24_RS18420, VN24_RS04845, VN24_RS26020, VN24_RS05065, VN24_RS16390, VN24_RS16385, VN24_RS08050, VN24_RS05070, VN24_RS03915, VN24_RS16995, VN24_RS06010, VN24_RS16395, VN24_RS26015, VN24_RS18415, VN24_RS17000, VN24_RS25815, VN24_RS05060, VN24_RS11045, VN24_RS14660, VN24_RS22940, VN24_RS16855, VN24_RS03220, VN24_RS01655, VN24_RS23305, VN24_RS23315, VN24_RS13725, VN24_RS15100, VN24_RS15105, VN24_RS23310, VN24_RS08040, VN24_RS01505, VN24_RS03215, VN24_RS01500, VN24_RS13770, VN24_RS16490, VN24_RS16860, VN24_RS16850, VN24_RS25810, VN24_RS04880, VN24_RS04600, VN24_RS01495, VN24_RS16495, VN24_RS25600, VN24_RS13065, VN24_RS04860, VN24_RS18295, VN24_RS04135, VN24_RS04870, VN24_RS25590, VN24_RS22615, VN24_RS03210, VN24_RS18305, VN24_RS04865, VN24_RS00895, VN24_RS16485, VN24_RS13775, VN24_RS18300, VN24_RS11910, VN24_RS13765, VN24_RS21850, VN24_RS21855, VN24_RS21860, VN24_RS00600, VN24_RS00605, VN24_RS13390, VN24_RS17985, VN24_RS24780, VN24_RS12100, VN24_RS24775, VN24_RS02690, VN24_RS02695, VN24_RS05665, VN24_RS21825, VN24_RS14430, VN24_RS07030, VN24_RS21820, VN24_RS21815

Subsystem: Transport, Inner Membrane